One subsystem of ModelinRefCondition_acglu (SystemsBioinformatics/cbmpy), a genome-scale metabolic model of an organism or community that the file does not name: 16 reactions.
The model file names no subsystems; reactions are grouped by the subsystem or pathway that their identifiers have in BiGG, VMH, KEGG or MetaCyc, so a group may be only a fragment of its pathway.

- 3 ADP [cytosol] + 3 Phosphate [cytosol] + 14 H+ [periplasm] => 3 ATP [cytosol] + 11 H+ [cytosol] + 3 H2O [cytosol]. ATP synthase (four protons for one ATP) (periplasm) (EC 3.6.3.14), no gene assigned.
- 4 H+ [cytosol] + Nicotinamide adenine dinucleotide phosphate - reduced [cytosol] + Plastoquinone [thylakoid lumen] => Nicotinamide adenine dinucleotide phosphate [cytosol] + 3 H+ [thylakoid lumen] + Plastoquinol [thylakoid lumen]. NAD(P)H dehydrogenase (plastoquinone-8 & 3 protons) (tilacoide), no gene assigned.
- Nicotinamide adenine dinucleotide + Nicotinamide adenine dinucleotide phosphate - reduced => Nicotinamide adenine dinucleotide - reduced + Nicotinamide adenine dinucleotide phosphate in the cytosol. NAD transhydrogenase (EC 1.6.1.1, 1.6.1.2, 1.6.1.3), no gene assigned.
- H+ + Nicotinamide adenine dinucleotide phosphate - reduced + Oxidized thioredoxin => Nicotinamide adenine dinucleotide phosphate + Reduced thioredoxin in the cytosol. thioredoxin reductase (NADPH) (EC 1.6.4.5, 1.8.1.9), no gene assigned.
- 4 H+ [cytosol] + Nicotinamide adenine dinucleotide - reduced [cytosol] + Plastoquinone [thylakoid lumen] => Nicotinamide adenine dinucleotide [cytosol] + 3 H+ [thylakoid lumen] + Plastoquinol [thylakoid lumen]. NAD(P)H dehydrogenase (plastoquinone-8 & 3 protons) (tilacoide), no gene assigned.
- Ubiquinone-8 [cytosol] + FADH2 [extracellular space] <=> Ubiquinol-8 [cytosol] + Flavin adenine dinucleotide oxidized [cytosol]. Succinate dehyrdogenase, no gene assigned.
- 3 ADP [cytosol] + 3 Phosphate [cytosol] + 14 H+ [thylakoid lumen] => 3 ATP [cytosol] + 11 H+ [cytosol] + 3 H2O [cytosol]. ATP synthetase(u), no gene assigned.
- H+ [cytosol] + Nicotinamide adenine dinucleotide - reduced [cytosol] + Plastoquinone [thylakoid lumen] => Nicotinamide adenine dinucleotide [cytosol] + Plastoquinol [thylakoid lumen]. NADH dehydrogenase 2 (plastoquinone-8) (tilacoide), no gene assigned.
- H+ + Nicotinamide adenine dinucleotide - reduced + Ubiquinone-8 => Nicotinamide adenine dinucleotide + Ubiquinol-8 in the cytosol. NADH dehydrogenase (ubiquinone-8 ), no gene assigned.
- 4 H+ [cytosol] + Nicotinamide adenine dinucleotide phosphate - reduced [cytosol] + Plastoquinone [periplasm] => Nicotinamide adenine dinucleotide phosphate [cytosol] + 3 H+ [periplasm] + Plastoquinol [periplasm]. NAD(P)H dehydrogenase (plastoquinone-8 & 3 protons) (periplasm), no gene assigned.
- 2 H+ [cytosol] + Plastoquinol [periplasm] + 2 Ferricytochrome c6 [periplasm] => 4 H+ [periplasm] + Plastoquinone [periplasm] + 2 Ferrocytochrome c6 [periplasm]. cytochrome b6/f complex periplasm, no gene assigned.
- 4 H+ [cytosol] + 2 Ferrocytochrome c6 [periplasm] + 0.5 O2 [periplasm] => 2 H+ [periplasm] + 2 Ferricytochrome c6 [periplasm] + H2O [periplasm]. cytochrome c oxidase, synechocystis (2 protons), no gene assigned.
- 4 H+ [cytosol] + Nicotinamide adenine dinucleotide - reduced [cytosol] + Plastoquinone [periplasm] => Nicotinamide adenine dinucleotide [cytosol] + 3 H+ [periplasm] + Plastoquinol [periplasm]. NAD(P)H dehydrogenase (plastoquinone-8 & 3 protons) (periplasm), no gene assigned.
- Plastoquinol + 0.5 O2 => Plastoquinone + H2O in the periplasm. cytochrome oxidase bd (plastocianine-8_ 2 protons) (periplasm), no gene assigned.
- 2 H+ [cytosol] + 2 Plastocyanin(Cu2+) [periplasm] + Plastoquinol [periplasm] => 4 H+ [periplasm] + 2 Plastocyanin(Cu+) [periplasm] + Plastoquinone [periplasm]. cytochrome b6/f complex periplasm, no gene assigned.
- 4 H+ [cytosol] + 2 Plastocyanin(Cu+) [periplasm] + 0.5 O2 [periplasm] => 2 H+ [periplasm] + 2 Plastocyanin(Cu2+) [periplasm] + H2O [periplasm]. cytochrome c oxidase, synechocystis (2 protons periplasm), no gene assigned.

Subsystem: Oxidative Phosphorylation